Pathway: DNA replication - Salmonella enterica subsp. enterica serovar Typhimurium UK-1
KEGG pathway sej03030
Organism: Salmonella enterica subsp. enterica serovar Typhimurium UK-1 (Prokaryotes > Bacteria > Enterobacteria > Salmonella)
Derived from the reference map by orthology, which does not show that the pathway is active here.
Class: Genetic Information Processing > Replication and repair

## Genes
- holE (STMUK_1856): DNA polymerase III subunit theta [K02345; EC 2.7.7.7]
- STMUK_p038: putative inner membrane protein [K02345; EC 2.7.7.7]
- dnaQ (STMUK_0266): DNA polymerase III subunit epsilon [K02342; EC 2.7.7.7]
- dnaE (STMUK_0233): DNA polymerase III subunit alpha [K02337; EC 2.7.7.7]
- dnaX (STMUK_0491): DNA polymerase III subunits gamma and tau [K02343; EC 2.7.7.7]
- holB (STMUK_1169): DNA polymerase III subunit delta' [K02341; EC 2.7.7.7]
- holA (STMUK_0651): DNA polymerase III subunit delta [K02340; EC 2.7.7.7]
- holD (STMUK_4544): DNA polymerase III subunit psi [K02344; EC 2.7.7.7]
- holC (STMUK_4462): DNA polymerase III subunit chi [K02339; EC 2.7.7.7]
- dnaN (STMUK_3825): DNA polymerase III subunit beta [K02338; EC 2.7.7.7]
- dnaB (STMUK_4231): replicative DNA helicase [K02314; EC 5.6.2.3]
- dnaG (STMUK_3199): DNA primase [K02316; EC 2.7.7.101]
- ssb (STMUK_4241): single-stranded DNA-binding protein [K03111]
- ssbB (STMUK_p039): single-strand binding protein [K03111]
- rnhA (STMUK_0265): ribonuclease H [K03469; EC 3.1.26.4]
- rnhB (STMUK_0232): ribonuclease HII [K03470; EC 3.1.26.4]
- polA (STMUK_3983): DNA polymerase I [K02335; EC 2.7.7.7]
- ligA (STMUK_2459): NAD-dependent DNA ligase LigA [K01972; EC 6.5.1.2]
- yicF (STMUK_3725): NAD-dependent DNA ligase LigB [K01972; EC 6.5.1.2]
